# Biosynthesis of secondary metabolites - Phoenix dactylifera (date palm) (part 1 of 6)
KEGG pathway pda01110
Organism: Phoenix dactylifera (date palm) (Eukaryotes > Plants > Monocots > Palm family)
Derived from the reference map by orthology, which does not show that the pathway is active here.
Class: Pathway map

Phytosterol biosynthesis, squalene 2,3-epoxide => campesterol/sitosterol (module M00917, complete in this genome):
1) (S)-2,3-Epoxysqualene <=> Cycloartenol (R03200, EC 5.4.99.8). Catalysed by cycloartenol synthase: 103695874, 103712248, 103720893, 103720906, 103720908.
2) Cycloartenol <=> 24-Methylidenecycloartanol. Cycloartenol + S-Adenosyl-L-methionine <=> 24-Methylidenecycloartanol + S-Adenosyl-L-homocysteine (R07481, EC 2.1.1.41). Catalysed by sterol 24-C-methyltransferase: 103696988, 103696989, 103697536, 103717656, 103717657, 113461272, 120104527.
3) 24-Methylidenecycloartanol <=> 3beta-Hydroxy-4beta,14alpha-dimethyl-9beta,19-cyclo-5alpha-ergost-24(24(1))-en-4alpha-carboxylate. 24-Methylidenecycloartanol + 6 Ferrocytochrome b5 + 3 Oxygen + 6 H+ <=> 3beta-Hydroxy-4beta,14alpha-dimethyl-9beta,19-cyclo-5alpha-ergost-24(24(1))-en-4alpha-carboxylate + 6 Ferricytochrome b5 + 4 H2O (R12377, EC 1.14.18.10). Catalysed by plant 4,4-dimethylsterol C-4alpha-methyl-monooxygenase: 103714140, 103718600, 103720910.
4) 3beta-Hydroxy-4beta,14alpha-dimethyl-9beta,19-cyclo-5alpha-ergost-24(24(1))-en-4alpha-carboxylate <=> Cycloeucalenone. 3beta-Hydroxy-4beta,14alpha-dimethyl-9beta,19-cyclo-5alpha-ergost-24(24(1))-en-4alpha-carboxylate + NAD+ <=> Cycloeucalenone + NADH + CO2 + H+ (R12371, EC 1.1.1.418). Catalysed by plant 3beta-hydroxysteroid-4alpha-carboxylate 3-dehydrogenase: 103702195, 103706039, 120103893.
5) Cycloeucalenone <=> Cycloeucalenol. Reaction R12399. No gene is listed for this step.
6) Cycloeucalenol <=> Obtusifoliol (R03775, EC 5.5.1.9). Catalysed by cycloeucalenol cycloisomerase: CPI1 (103708538).
7) Obtusifoliol <=> 4alpha-Methyl-5alpha-ergosta-8,14,24(28)-trien-3beta-ol. Obtusifoliol + 3 [Reduced NADPH---hemoprotein reductase] + 3 Oxygen <=> 4alpha-Methyl-5alpha-ergosta-8,14,24(28)-trien-3beta-ol + Formate + 3 [Oxidized NADPH---hemoprotein reductase] + 4 H2O (R05731, EC 1.14.14.154). Catalysed by sterol 14alpha-demethylase: 103697889, 103708119.
8) 4alpha-Methyl-5alpha-ergosta-8,14,24(28)-trien-3beta-ol <=> 4alpha-Methylfecosterol. 4alpha-Methyl-5alpha-ergosta-8,14,24(28)-trien-3beta-ol + NADPH + H+ <=> 4alpha-Methylfecosterol + NADP+ (R07483, EC 1.3.1.70). Catalysed by Delta14-sterol reductase: FK (103696660).
9) 4alpha-Methylfecosterol <=> 24-Methylenelophenol (R07484, EC 5.3.3.5). Catalysed by cholestenol Delta-isomerase: 103698789, 103713270.
10) 24-Methylenelophenol <=> 24-Ethylidenelophenol. S-Adenosyl-L-methionine + 24-Methylenelophenol <=> S-Adenosyl-L-homocysteine + 24-Ethylidenelophenol (R05776, EC 2.1.1.143). Catalysed by 24-methylenesterol C-methyltransferase: 103703828, 120103782.
11) 24-Ethylidenelophenol <=> 4alpha-Carboxy-stigmasta-7,24(24(1))-dien-3beta-ol. 24-Ethylidenelophenol + 6 Ferrocytochrome b5 + 3 Oxygen + 6 H+ <=> 4alpha-Carboxy-stigmasta-7,24(24(1))-dien-3beta-ol + 6 Ferricytochrome b5 + 4 H2O (R12379, EC 1.14.18.11). Catalysed by plant 4alpha-monomethylsterol monooxygenase: 103697377, 103715683, 103716756.
12) 4alpha-Carboxy-stigmasta-7,24(24(1))-dien-3beta-ol <=> Avenastenone. 4alpha-Carboxy-stigmasta-7,24(24(1))-dien-3beta-ol + NAD+ <=> Avenastenone + NADH + CO2 + H+ (R12376, EC 1.1.1.418). Catalysed by plant 3beta-hydroxysteroid-4alpha-carboxylate 3-dehydrogenase: 103702195, 103706039, 120103893.
13) Avenastenone <=> Delta7-Avenasterol. Reaction R12401. No gene is listed for this step.
14) Delta7-Avenasterol <=> 5-Dehydroavenasterol. Delta7-Avenasterol + 2 Ferrocytochrome b5 + Oxygen + 2 H+ <=> 5-Dehydroavenasterol + 2 Ferricytochrome b5 + 2 H2O (R07486, EC 1.14.19.20). Catalysed by Delta7-sterol 5-desaturase: 103718827, 103723275.
15) 5-Dehydroavenasterol <=> Isofucosterol (R07487, EC 1.3.1.21). Catalysed by 7-dehydrocholesterol reductase: DWF5 (103715514).
16) Isofucosterol <=> beta-Sitosterol. Isofucosterol + NADPH + H+ <=> beta-Sitosterol + NADP+ (R07488, EC 1.3.1.-). Catalysed by Delta24-sterol reductase: 103696177, 103698781, 103712977, 103717097, 120105812.
17) From the product of step 9: 24-Methylenelophenol <=> 3beta-Hydroxyergosta-7,24(24(1))-dien-4alpha-carboxylate. 24-Methylenelophenol + 6 Ferrocytochrome b5 + 3 Oxygen + 6 H+ <=> 3beta-Hydroxyergosta-7,24(24(1))-dien-4alpha-carboxylate + 6 Ferricytochrome b5 + 4 H2O (R12378, EC 1.14.18.11). Catalysed by plant 4alpha-monomethylsterol monooxygenase: 103697377, 103715683, 103716756.
18) 3beta-Hydroxyergosta-7,24(24(1))-dien-4alpha-carboxylate <=> Episterone. 3beta-Hydroxyergosta-7,24(24(1))-dien-4alpha-carboxylate + NAD+ <=> Episterone + NADH + CO2 + H+ (R12375, EC 1.1.1.418). Catalysed by plant 3beta-hydroxysteroid-4alpha-carboxylate 3-dehydrogenase: 103702195, 103706039, 120103893.
19) Episterone <=> Episterol. Reaction R12400. No gene is listed for this step.
20) Episterol <=> 5-Dehydroepisterol. Episterol + 2 Ferrocytochrome b5 + Oxygen + 2 H+ <=> 5-Dehydroepisterol + 2 Ferricytochrome b5 + 2 H2O (R07491, EC 1.14.19.20). Catalysed by Delta7-sterol 5-desaturase: 103718827, 103723275.
21) 5-Dehydroepisterol <=> 24-Methylenecholesterol (R07492, EC 1.3.1.21). Catalysed by 7-dehydrocholesterol reductase: DWF5.
22) 24-Methylenecholesterol <=> Campesterol. 24-Methylenecholesterol + NADPH + H+ <=> Campesterol + NADP+ (R07493, EC 1.3.1.-). Catalysed by Delta24-sterol reductase: 103696177, 103698781, 103712977, 103717097, 120105812.

Jasmonic acid biosynthesis (module M00113, complete in this genome):
1) (9Z,12Z,15Z)-Octadecatrienoic acid <=> 13(S)-HPOT. (9Z,12Z,15Z)-Octadecatrienoic acid + Oxygen <=> 13(S)-HPOT (R07869, EC 1.13.11.12). Catalysed by lipoxygenase: 103698211, 103703268, 103705383, 103708564, 103708655, LOX6 (103719871), 103723450, 120111665.
2) 13(S)-HPOT <=> (9Z,15Z)-(13S)-12,13-Epoxyoctadeca-9,11,15-trienoic acid. 13(S)-HPOT <=> (9Z,15Z)-(13S)-12,13-Epoxyoctadeca-9,11,15-trienoic acid + H2O (R07863, EC 4.2.1.92). Catalysed by hydroperoxide dehydratase: 103698112, 103709169, 103715824.
3) (9Z,15Z)-(13S)-12,13-Epoxyoctadeca-9,11,15-trienoic acid <=> (9S,13S,15Z)-12-Oxophyto-10,15-dienoate (R03402, EC 5.3.99.6). Catalysed by allene oxide cyclase: 103709008, 103722241.
4) (9S,13S,15Z)-12-Oxophyto-10,15-dienoate <=> (9S,13S,15Z)-12-Oxo-10,11-dihydrophyto-15-enoate. (9S,13S,15Z)-12-Oxo-10,11-dihydrophyto-15-enoate + NADP+ <=> (9S,13S,15Z)-12-Oxophyto-10,15-dienoate + NADPH + H+ (R03401, EC 1.3.1.42). Catalysed by 12-oxophytodienoic acid reductase: 103701623, OPR3 (103703283), 103704760, 103704761, 108510666, 120112143.
5) (9S,13S,15Z)-12-Oxo-10,11-dihydrophyto-15-enoate <=> OPC8-CoA. ATP + (9S,13S,15Z)-12-Oxo-10,11-dihydrophyto-15-enoate + CoA <=> AMP + Diphosphate + OPC8-CoA (R07887, EC 6.2.1.-). Catalysed by OPC-8:0 CoA ligase 1: 103697678, 103698005, 103700229, 103705573, 103707031, 103714910, 120107750.
6) OPC8-CoA <=> trans-2-Enoyl-OPC8-CoA. OPC8-CoA + FAD <=> trans-2-Enoyl-OPC8-CoA + FADH2 (R07888, EC 1.3.3.6). Catalysed by acyl-CoA oxidase: 103695605, 103703385, 103706627, 103706693, ACX4 (103709481), ACX2 (103717225), 103717388, 120104428.
7) trans-2-Enoyl-OPC8-CoA <=> 3-Oxo-OPC8-CoA. 3-Hydroxy-OPC8-CoA <=> trans-2-Enoyl-OPC8-CoA + H2O (R07889, EC 4.2.1.17). Catalysed by enoyl-CoA hydratase/3-hydroxyacyl-CoA dehydrogenase: 103696074, 103703626, 103715010, 103721688, 120106977, 120107306. Alternatively: 3-Hydroxy-OPC8-CoA + NAD+ <=> 3-Oxo-OPC8-CoA + NADH + H+ (R07890, EC 1.1.1.211, 1.1.1.35). Catalysed by enoyl-CoA hydratase/3-hydroxyacyl-CoA dehydrogenase: 103696074, 103703626, 103715010, 103721688, 120106977, 120107306.
8) 3-Oxo-OPC8-CoA <=> OPC6-CoA. OPC6-CoA + Acetyl-CoA <=> CoA + 3-Oxo-OPC8-CoA (R07891, EC 2.3.1.16). Catalysed by acetyl-CoA acyltransferase 1: 103714894, 103717737, 103717936.
9) OPC6-CoA <=> trans-2-Enoyl-OPC6-CoA. OPC6-CoA + FAD <=> trans-2-Enoyl-OPC6-CoA + FADH2 (R07892, EC 1.3.3.6). Catalysed by acyl-CoA oxidase: 103695605, 103703385, 103706627, 103706693, ACX4, ACX2, 103717388, 120104428.
10) trans-2-Enoyl-OPC6-CoA <=> 3-Oxo-OPC6-CoA. 3-Hydroxy-OPC6-CoA <=> trans-2-Enoyl-OPC6-CoA + H2O (R07893, EC 4.2.1.17). Catalysed by enoyl-CoA hydratase/3-hydroxyacyl-CoA dehydrogenase: 103696074, 103703626, 103715010, 103721688, 120106977, 120107306. Alternatively: 3-Hydroxy-OPC6-CoA + NAD+ <=> 3-Oxo-OPC6-CoA + NADH + H+ (R07894, EC 1.1.1.211, 1.1.1.35). Catalysed by enoyl-CoA hydratase/3-hydroxyacyl-CoA dehydrogenase: 103696074, 103703626, 103715010, 103721688, 120106977, 120107306.
11) 3-Oxo-OPC6-CoA <=> OPC4-CoA. OPC4-CoA + Acetyl-CoA <=> CoA + 3-Oxo-OPC6-CoA (R07895, EC 2.3.1.16). Catalysed by acetyl-CoA acyltransferase 1: 103714894, 103717737, 103717936.
12) OPC4-CoA <=> trans-2-Enoyl-OPC4-CoA. OPC4-CoA + FAD <=> trans-2-Enoyl-OPC4-CoA + FADH2 (R07896, EC 1.3.3.6). Catalysed by acyl-CoA oxidase: 103695605, 103703385, 103706627, 103706693, ACX4, ACX2, 103717388, 120104428.
13) trans-2-Enoyl-OPC4-CoA <=> 3-Oxo-OPC4-CoA. 3-Hydroxy-OPC4-CoA <=> trans-2-Enoyl-OPC4-CoA + H2O (R07897, EC 4.2.1.17). Catalysed by enoyl-CoA hydratase/3-hydroxyacyl-CoA dehydrogenase: 103696074, 103703626, 103715010, 103721688, 120106977, 120107306. Alternatively: 3-Hydroxy-OPC4-CoA + NAD+ <=> 3-Oxo-OPC4-CoA + NADH + H+ (R07898, EC 1.1.1.211, 1.1.1.35). Catalysed by enoyl-CoA hydratase/3-hydroxyacyl-CoA dehydrogenase: 103696074, 103703626, 103715010, 103721688, 120106977, 120107306.
14) 3-Oxo-OPC4-CoA <=> (+)-7-Isojasmonic acid CoA. (+)-7-Isojasmonic acid CoA + Acetyl-CoA <=> CoA + 3-Oxo-OPC4-CoA (R07899, EC 2.3.1.16). Catalysed by acetyl-CoA acyltransferase 1: 103714894, 103717737, 103717936.
15) (+)-7-Isojasmonic acid CoA => (+)-7-Isojasmonic acid. Reaction R07902. No gene is listed for this step.

Monolignol biosynthesis, phenylalanine/tyrosine => monolignol (module M00039, complete in this genome):
1) L-Phenylalanine <=> trans-Cinnamate. L-Phenylalanine <=> trans-Cinnamate + Ammonia (R00697, EC 4.3.1.24). Catalysed by phenylalanine ammonia-lyase: 103703950, 103708643, 103708669, 103718264.
2) trans-Cinnamate <=> 4-Coumarate. trans-Cinnamate + [Reduced NADPH---hemoprotein reductase] + Oxygen <=> 4-Coumarate + [Oxidized NADPH---hemoprotein reductase] + H2O (R02253, EC 1.14.14.91). Catalysed by trans-cinnamate 4-monooxygenase: 103702142, 103702256, 103706246, 103708914, 103713131, 103722165, 120110174.
3) New starting compound: L-Tyrosine <=> 4-Coumarate. Reaction R00737. No gene is listed for this step.
4) 4-Coumarate <=> p-Coumaroyl-CoA. ATP + 4-Coumarate + CoA <=> AMP + Diphosphate + p-Coumaroyl-CoA (R01616, EC 6.2.1.12). Catalysed by 4-coumarate--CoA ligase: 103701563, 103705686, 103707092, 103708041, 103717120, 103718393, 103719869, 103720770, ACOS5 (103720909).
5) p-Coumaroyl-CoA <=> 4-Hydroxycinnamyl aldehyde. 4-Hydroxycinnamyl aldehyde + CoA + NADP+ <=> p-Coumaroyl-CoA + NADPH + H+ (R01615, EC 1.2.1.44). Catalysed by cinnamoyl-CoA reductase: 103702969, 103710428, 103714248, 120107841.
6) 4-Hydroxycinnamyl aldehyde <=> 4-Coumaryl alcohol. 4-Hydroxycinnamyl aldehyde + NADPH + H+ <=> 4-Coumaryl alcohol + NADP+ (R07437, EC 1.1.1.195). Catalysed by cinnamyl-alcohol dehydrogenase: 103699862, 103702778, 103703526, 103711965, 103712140, 103719585, 103719587, 103719588, 120112341.
7) From the product of step 4: p-Coumaroyl-CoA <=> 4-Coumaroylshikimate. p-Coumaroyl-CoA + Shikimate <=> CoA + 4-Coumaroylshikimate (R02416, EC 2.3.1.133). Catalysed by shikimate O-hydroxycinnamoyltransferase: 103697376, 103697378, 103699039, 103707445, HCT (103707448), 103710206, 103712513, GLC (103716242).
8) 4-Coumaroylshikimate <=> 5-O-Caffeoylshikimic acid. 4-Coumaroylshikimate + [Reduced NADPH---hemoprotein reductase] + Oxygen <=> 5-O-Caffeoylshikimic acid + [Oxidized NADPH---hemoprotein reductase] + H2O (R06582, EC 1.14.14.96). Catalysed by 5-O-(4-coumaroyl)-D-quinate 3'-monooxygenase: 103705056, 103706282.
9) 5-O-Caffeoylshikimic acid <=> Caffeoyl-CoA. 5-O-Caffeoylshikimic acid + CoA <=> Caffeoyl-CoA + Shikimate (R07433, EC 2.3.1.133). Catalysed by shikimate O-hydroxycinnamoyltransferase: 103697376, 103697378, 103699039, 103707445, HCT, 103710206, 103712513, GLC.
10) Caffeoyl-CoA <=> Feruloyl-CoA. S-Adenosyl-L-methionine + Caffeoyl-CoA <=> S-Adenosyl-L-homocysteine + Feruloyl-CoA (R01942, EC 2.1.1.104). Catalysed by caffeoyl-CoA O-methyltransferase: 103701551, 103701552, 103710057, 103713767, 103722553, 120107377, 120107378, 120113086.
11) Feruloyl-CoA <=> Coniferyl aldehyde. Coniferyl aldehyde + CoA + NADP+ <=> Feruloyl-CoA + NADPH + H+ (R02193, EC 1.2.1.44). Catalysed by cinnamoyl-CoA reductase: 103702969, 103710428, 103714248, 120107841.
12) Coniferyl aldehyde <=> Coniferyl alcohol. Coniferyl alcohol + NADP+ <=> Coniferyl aldehyde + NADPH + H+ (R02593, EC 1.1.1.195). Catalysed by cinnamyl-alcohol dehydrogenase: 103699862, 103702778, 103703526, 103711965, 103712140, 103719585, 103719587, 103719588, 120112341.
13) From the product of step 11: Coniferyl aldehyde <=> 5-Hydroxyconiferaldehyde. Coniferyl aldehyde + NADPH + H+ + Oxygen <=> 5-Hydroxyconiferaldehyde + NADP+ + H2O (R06572, EC 1.14.13.-). Catalysed by ferulate-5-hydroxylase: 103708486, 103712196.
14) 5-Hydroxyconiferaldehyde <=> Sinapoyl aldehyde. 5-Hydroxyconiferaldehyde + S-Adenosyl-L-methionine <=> Sinapoyl aldehyde + S-Adenosyl-L-homocysteine (R06576, EC 2.1.1.68). Catalysed by caffeic acid 3-O-methyltransferase / acetylserotonin O-methyltransferase / flavone 3'-O-methyltransferase: 103696092, OMT1 (103706414), 103716997.
15) Sinapoyl aldehyde <=> Sinapyl alcohol. Sinapyl alcohol + NADP+ <=> Sinapoyl aldehyde + NADPH + H+ (R03918, EC 1.1.1.195). Catalysed by cinnamyl-alcohol dehydrogenase: 103699862, 103702778, 103703526, 103711965, 103712140, 103719585, 103719587, 103719588, 120112341.

Tocopherol/tocotorienol biosynthesis, homogentisate + phytyl/geranylgeranyl-PP => tocopherol/tocotorienol (module M00112, complete in this genome):
1) Phytyl diphosphate + Homogentisate <=> 2-Methyl-6-phytylquinol. Phytyl diphosphate + Homogentisate <=> 2-Methyl-6-phytylquinol + Diphosphate + CO2 (R07500, EC 2.5.1.115). Catalysed by homogentisate phytyltransferase / homogentisate geranylgeranyltransferase: 103696389, 103707082.
2) 2-Methyl-6-phytylquinol <=> 2,3-Dimethyl-5-phytylquinol. 2-Methyl-6-phytylquinol + S-Adenosyl-L-methionine <=> 2,3-Dimethyl-5-phytylquinol + S-Adenosyl-L-homocysteine (R07501, EC 2.1.1.295). Catalysed by MPBQ/MSBQ methyltransferase: APG1 (103716169).
3) 2,3-Dimethyl-5-phytylquinol <=> gamma-Tocopherol (R07502, EC 5.5.1.24). Catalysed by tocopherol cyclase: VTE1 (103702550).
4) gamma-Tocopherol <=> alpha-Tocopherol. S-Adenosyl-L-methionine + gamma-Tocopherol <=> S-Adenosyl-L-homocysteine + alpha-Tocopherol (R07236, EC 2.1.1.95). Catalysed by tocopherol O-methyltransferase: G-TMT (103716652).
5) From the product of step 1: 2-Methyl-6-phytylquinol <=> delta-Tocopherol (R07503, EC 5.5.1.24). Catalysed by tocopherol cyclase: VTE1.
6) delta-Tocopherol <=> beta-Tocopherol. delta-Tocopherol + S-Adenosyl-L-methionine <=> beta-Tocopherol + S-Adenosyl-L-homocysteine (R07504, EC 2.1.1.95). Catalysed by tocopherol O-methyltransferase: G-TMT.
7) From the substrate of step 1: Geranylgeranyl diphosphate + Homogentisate <=> 6-Geranylgeranyl-2-methylbenzene-1,4-diol. Geranylgeranyl diphosphate + Homogentisate <=> Diphosphate + 6-Geranylgeranyl-2-methylbenzene-1,4-diol + CO2 (R10708, EC 2.5.1.116). Catalysed by homogentisate phytyltransferase / homogentisate geranylgeranyltransferase: 103696389, 103707082.
8) 6-Geranylgeranyl-2-methylbenzene-1,4-diol <=> 6-Geranylgeranyl-2,3-dimethylbenzene-1,4-diol. S-Adenosyl-L-methionine + 6-Geranylgeranyl-2-methylbenzene-1,4-diol <=> S-Adenosyl-L-homocysteine + 6-Geranylgeranyl-2,3-dimethylbenzene-1,4-diol (R10710, EC 2.1.1.295). Catalysed by MPBQ/MSBQ methyltransferase: APG1.
9) 6-Geranylgeranyl-2,3-dimethylbenzene-1,4-diol <=> gamma-Tocotrienol. gamma-Tocotrienol <=> 6-Geranylgeranyl-2,3-dimethylbenzene-1,4-diol (R10624, EC 5.5.1.24). Catalysed by tocopherol cyclase: VTE1.
10) gamma-Tocotrienol <=> alpha-Tocotrienol. S-Adenosyl-L-methionine + gamma-Tocotrienol <=> S-Adenosyl-L-homocysteine + alpha-Tocotrienol (R10491, EC 2.1.1.95). Catalysed by tocopherol O-methyltransferase: G-TMT.
11) From the product of step 7: 6-Geranylgeranyl-2-methylbenzene-1,4-diol <=> delta-Tocotrienol. delta-Tocotrienol <=> 6-Geranylgeranyl-2-methylbenzene-1,4-diol (R10623, EC 5.5.1.24). Catalysed by tocopherol cyclase: VTE1.
12) delta-Tocotrienol <=> beta-Tocotrienol. S-Adenosyl-L-methionine + delta-Tocotrienol <=> S-Adenosyl-L-homocysteine + beta-Tocotrienol (R10492, EC 2.1.1.95). Catalysed by tocopherol O-methyltransferase: G-TMT.

Lycopene biosynthesis, geranylgeranyl-PP => lycopene (module M00097, complete in this genome):
1) Geranylgeranyl diphosphate <=> Prephytoene diphosphate. 2 Geranylgeranyl diphosphate <=> Diphosphate + Prephytoene diphosphate (R02065, EC 2.5.1.32). Catalysed by 15-cis-phytoene synthase: 103719284, PSY (103723585).
2) Prephytoene diphosphate <=> 15-cis-Phytoene. Prephytoene diphosphate <=> Diphosphate + 15-cis-Phytoene (R04218, EC 2.5.1.32). Catalysed by 15-cis-phytoene synthase: 103719284, PSY.
3) 15-cis-Phytoene <=> 15,9'-dicis-Phytofluene. 15-cis-Phytoene + Plastoquinone <=> 15,9'-dicis-Phytofluene + Plastoquinol (R09653, EC 1.3.5.5). Catalysed by 15-cis-phytoene desaturase: PDS3 (103705191).
4) 15,9'-dicis-Phytofluene <=> 9,15,9'-tricis-zeta-Carotene. 15,9'-dicis-Phytofluene + Plastoquinone <=> 9,15,9'-tricis-zeta-Carotene + Plastoquinol (R09654, EC 1.3.5.5). Catalysed by 15-cis-phytoene desaturase: PDS3.
5) 9,15,9'-tricis-zeta-Carotene <=> 9,9'-dicis-zeta-Carotene (R09655, EC 5.2.1.12). Catalysed by zeta-carotene isomerase: Z-ISO (103722002).
6) 9,9'-dicis-zeta-Carotene <=> 7,9,9'-tricis-Neurosporene. 9,9'-dicis-zeta-Carotene + Quinone <=> 7,9,9'-tricis-Neurosporene + Hydroquinone (R09656, EC 1.3.5.6). Catalysed by zeta-carotene desaturase: ZDS (103723760).
7) 7,9,9'-tricis-Neurosporene <=> 7,9,7',9'-tetracis-Lycopene. 7,9,9'-tricis-Neurosporene + Quinone <=> 7,9,7',9'-tetracis-Lycopene + Hydroquinone (R09658, EC 1.3.5.6). Catalysed by zeta-carotene desaturase: ZDS.
8) 7,9,7',9'-tetracis-Lycopene <=> Lycopene (R07512, EC 5.2.1.13). Catalysed by prolycopene isomerase: CRTISO (103707328).
9) From the product of step 2: 15-cis-Phytoene <=> all-trans-Phytofluene. Reaction R09692. No gene is listed for this step.
10) all-trans-Phytofluene <=> all-trans-zeta-Carotene. all-trans-Phytofluene + Acceptor <=> all-trans-zeta-Carotene + Reduced acceptor (R04787, EC 1.3.5.5). Catalysed by 15-cis-phytoene desaturase: PDS3.
11) all-trans-zeta-Carotene <=> all-trans-Neurosporene. all-trans-zeta-Carotene + Reduced acceptor + Oxygen <=> all-trans-Neurosporene + 2 H2O + Acceptor (R04798, EC 1.3.5.6). Catalysed by zeta-carotene desaturase: ZDS.
12) all-trans-Neurosporene <=> Lycopene. all-trans-Neurosporene + Reduced acceptor + Oxygen <=> Lycopene + Acceptor + 2 H2O (R04800, EC 1.3.5.6). Catalysed by zeta-carotene desaturase: ZDS.

Photorespiration (module M00532, complete in this genome):
1) D-Ribulose 1,5-bisphosphate <=> 2-Phosphoglycolate + 3-Phospho-D-glycerate. D-Ribulose 1,5-bisphosphate + Oxygen <=> 3-Phospho-D-glycerate + 2-Phosphoglycolate (R03140, EC 4.1.1.39). Catalysed by ribulose-bisphosphate carboxylase large chain: rbcL (8890518); ribulose-bisphosphate carboxylase small chain: 103712908, 103717112, 103719573.
2) 2-Phosphoglycolate <=> Glycolate. 2-Phosphoglycolate + H2O <=> Glycolate + Orthophosphate (R01334, EC 3.1.3.18). Catalysed by phosphoglycolate phosphatase: PGLP2 (103702382), 103717525.
3) Glycolate + Oxygen <=> Glyoxylate + Hydrogen peroxide (R00475, EC 1.1.3.15). Catalysed by (S)-2-hydroxy-acid oxidase: 103697143, 103699022, 103705751, 103714819, 120113291.
4) Hydrogen peroxide <=> Oxygen. 2 Hydrogen peroxide <=> Oxygen + 2 H2O (R00009, EC 1.11.1.6). Catalysed by catalase: 103698339, 103706873, 103708648, 103716593, 103723193.
5) From the product of step 3: Glyoxylate + L-Glutamate <=> 2-Oxoglutarate + Glycine. Glycine + 2-Oxoglutarate <=> Glyoxylate + L-Glutamate (R00372, EC 2.6.1.4, 2.6.1.44). Catalysed by alanine-glyoxylate transaminase / (R)-3-amino-2-methylpropionate-pyruvate transaminase: AGT2 (103700724), 103702094, 103714394; alanine-glyoxylate transaminase / serine-glyoxylate transaminase / serine-pyruvate transaminase: AGT (103723389); glutamate--glyoxylate aminotransferase: 103707141, 103717660.
Alternative to step 5: Glyoxylate => Glycine. L-Alanine + Glyoxylate <=> Pyruvate + Glycine (R00369, EC 2.6.1.44). Catalysed by alanine-glyoxylate transaminase / (R)-3-amino-2-methylpropionate-pyruvate transaminase: AGT2, 103702094, 103714394; alanine-glyoxylate transaminase / serine-glyoxylate transaminase / serine-pyruvate transaminase: AGT; glutamate--glyoxylate aminotransferase: 103707141, 103717660.
6) Glycine <=> L-Serine. 5,10-Methylenetetrahydrofolate + Glycine + H2O <=> Tetrahydrofolate + L-Serine (R00945, EC 2.1.2.1). Catalysed by glycine hydroxymethyltransferase: 103696913, SHM7 (103701327), 103702634, 103717174, 103719953, 103721738.
7) L-Serine + Glyoxylate <=> Hydroxypyruvate + Glycine (R00588, EC 2.6.1.45). Catalysed by alanine-glyoxylate transaminase / serine-glyoxylate transaminase / serine-pyruvate transaminase: AGT.
8) Hydroxypyruvate <=> D-Glycerate. D-Glycerate + NAD+ <=> Hydroxypyruvate + NADH + H+ (R01388, EC 1.1.1.29, 1.1.1.81). Catalysed by glycerate dehydrogenase: 103719601, 103721138; glyoxylate/hydroxypyruvate reductase: 103697093, 103702799, 103702800. Alternatively: D-Glycerate + NADP+ <=> Hydroxypyruvate + NADPH + H+ (R01392, EC 1.1.1.79, 1.1.1.81). Catalysed by glyoxylate/hydroxypyruvate reductase: 103697093, 103702799, 103702800; glyoxylate/succinic semialdehyde reductase: 103715594, GLYR2 (103720146).
9) D-Glycerate <=> 3-Phospho-D-glycerate. ATP + D-Glycerate <=> ADP + 3-Phospho-D-glycerate (R01514, EC 2.7.1.31). Catalysed by D-glycerate 3-kinase: 103722714, 120106158.
10) From the product of step 7: Glycine <=> Ammonia. Glycine + Tetrahydrofolate + NAD+ <=> 5,10-Methylenetetrahydrofolate + Ammonia + CO2 + NADH + H+ (R01221, EC 1.4.1.27). Catalysed by glycine cleavage system P protein (glycine dehydrogenase): 103712858, 103720219; dihydrolipoyl dehydrogenase: 103697276, 103719803, 103720644, MTLPD2 (103723723); glycine cleavage system T protein (aminomethyltransferase): 103705586; glycine cleavage system H protein: 103706384, 103713180, 103714030, 120107935.

Valine/isoleucine biosynthesis, pyruvate => valine / 2-oxobutanoate => isoleucine (module M00019, complete in this genome):
1) Pyruvate <=> (S)-2-Acetolactate. (S)-2-Acetolactate + CO2 <=> 2 Pyruvate (R00226, EC 2.2.1.6). Catalysed by acetolactate synthase I/II/III large subunit: CSR1 (103713706); acetolactate synthase I/III small subunit: 103715203.
2) (S)-2-Acetolactate <=> 3-Hydroxy-3-methyl-2-oxobutanoic acid (R05071, EC 1.1.1.86). Catalysed by ketol-acid reductoisomerase: 103695939, 103704393.
3) 3-Hydroxy-3-methyl-2-oxobutanoic acid <=> (R)-2,3-Dihydroxy-3-methylbutanoate. (R)-2,3-Dihydroxy-3-methylbutanoate + NADP+ <=> 3-Hydroxy-3-methyl-2-oxobutanoic acid + NADPH + H+ (R04440, EC 1.1.1.86). Catalysed by ketol-acid reductoisomerase: 103695939, 103704393.
Alternative to steps 2-3: (S)-2-Acetolactate => (R)-2,3-Dihydroxy-3-methylbutanoate. (R)-2,3-Dihydroxy-3-methylbutanoate + NADP+ <=> (S)-2-Acetolactate + NADPH + H+ (R04439, EC 1.1.1.86). Catalysed by ketol-acid reductoisomerase: 103695939, 103704393.
4) (R)-2,3-Dihydroxy-3-methylbutanoate <=> 3-Methyl-2-oxobutanoic acid. (R)-2,3-Dihydroxy-3-methylbutanoate <=> 3-Methyl-2-oxobutanoic acid + H2O (R04441, EC 4.2.1.9). Catalysed by dihydroxy-acid dehydratase: 103698595.
5) 3-Methyl-2-oxobutanoic acid <=> L-Valine. L-Valine + 2-Oxoglutarate <=> 3-Methyl-2-oxobutanoic acid + L-Glutamate (R01214, EC 2.6.1.42). Catalysed by branched-chain amino acid aminotransferase: 103704268, 103707528.
6) New starting compound: 2-Oxobutanoate <=> (S)-2-Aceto-2-hydroxybutanoate. Pyruvate + 2-Oxobutanoate <=> (S)-2-Aceto-2-hydroxybutanoate + CO2 (R08648, EC 2.2.1.6). Catalysed by acetolactate synthase I/II/III large subunit: CSR1; acetolactate synthase I/III small subunit: 103715203.
7) (S)-2-Aceto-2-hydroxybutanoate <=> (R)-3-Hydroxy-3-methyl-2-oxopentanoate (R05069, EC 1.1.1.86). Catalysed by ketol-acid reductoisomerase: 103695939, 103704393.
8) (R)-3-Hydroxy-3-methyl-2-oxopentanoate <=> (R)-2,3-Dihydroxy-3-methylpentanoate. (R)-2,3-Dihydroxy-3-methylpentanoate + NADP+ <=> (R)-3-Hydroxy-3-methyl-2-oxopentanoate + NADPH + H+ (R05068, EC 1.1.1.86). Catalysed by ketol-acid reductoisomerase: 103695939, 103704393.
9) (R)-2,3-Dihydroxy-3-methylpentanoate <=> (S)-3-Methyl-2-oxopentanoic acid. (R)-2,3-Dihydroxy-3-methylpentanoate <=> (S)-3-Methyl-2-oxopentanoic acid + H2O (R05070, EC 4.2.1.9). Catalysed by dihydroxy-acid dehydratase: 103698595.
10) (S)-3-Methyl-2-oxopentanoic acid <=> L-Isoleucine. L-Isoleucine + 2-Oxoglutarate <=> (S)-3-Methyl-2-oxopentanoic acid + L-Glutamate (R02199, EC 2.6.1.42). Catalysed by branched-chain amino acid aminotransferase: 103704268, 103707528.

Histidine biosynthesis, PRPP => histidine (module M00026, complete in this genome):
1) 5-Phospho-alpha-D-ribose 1-diphosphate <=> 1-(5-Phospho-D-ribosyl)-ATP. 1-(5-Phospho-D-ribosyl)-ATP + Diphosphate <=> ATP + 5-Phospho-alpha-D-ribose 1-diphosphate (R01071, EC 2.4.2.17). Catalysed by ATP phosphoribosyltransferase: 103702806, 103722185.
2) 1-(5-Phospho-D-ribosyl)-ATP <=> Phosphoribosyl-AMP. 1-(5-Phospho-D-ribosyl)-ATP + H2O <=> Phosphoribosyl-AMP + Diphosphate (R04035, EC 3.6.1.31). Catalysed by phosphoribosyl-AMP cyclohydrolase / phosphoribosyl-ATP pyrophosphohydrolase: AT-IE (103712378).
3) Phosphoribosyl-AMP <=> 5-(5-Phospho-D-ribosylaminoformimino)-1-(5-phosphoribosyl)-imidazole-4-carboxamide. Phosphoribosyl-AMP + H2O <=> 5-(5-Phospho-D-ribosylaminoformimino)-1-(5-phosphoribosyl)-imidazole-4-carboxamide (R04037, EC 3.5.4.19). Catalysed by phosphoribosyl-AMP cyclohydrolase / phosphoribosyl-ATP pyrophosphohydrolase: AT-IE.
4) 5-(5-Phospho-D-ribosylaminoformimino)-1-(5-phosphoribosyl)-imidazole-4-carboxamide <=> N-(5'-Phospho-D-1'-ribulosylformimino)-5-amino-1-(5''-phospho-D-ribosyl)-4-imidazolecarboxamide (R04640, EC 5.3.1.16). Catalysed by phosphoribosylformimino-5-aminoimidazole carboxamide ribotide isomerase: 103697718, 103701667.
5) N-(5'-Phospho-D-1'-ribulosylformimino)-5-amino-1-(5''-phospho-D-ribosyl)-4-imidazolecarboxamide <=> D-erythro-1-(Imidazol-4-yl)glycerol 3-phosphate. N-(5'-Phospho-D-1'-ribulosylformimino)-5-amino-1-(5''-phospho-D-ribosyl)-4-imidazolecarboxamide + L-Glutamine <=> D-erythro-1-(Imidazol-4-yl)glycerol 3-phosphate + 1-(5'-Phosphoribosyl)-5-amino-4-imidazolecarboxamide + L-Glutamate (R04558, EC 4.3.2.10). Catalysed by imidazole glycerol-phosphate synthase: AT-HF (103715056).
6) D-erythro-1-(Imidazol-4-yl)glycerol 3-phosphate <=> 3-(Imidazol-4-yl)-2-oxopropyl phosphate. D-erythro-1-(Imidazol-4-yl)glycerol 3-phosphate <=> 3-(Imidazol-4-yl)-2-oxopropyl phosphate + H2O (R03457, EC 4.2.1.19). Catalysed by imidazoleglycerol-phosphate dehydratase: 103715947.
7) 3-(Imidazol-4-yl)-2-oxopropyl phosphate <=> L-Histidinol phosphate. L-Histidinol phosphate + 2-Oxoglutarate <=> 3-(Imidazol-4-yl)-2-oxopropyl phosphate + L-Glutamate (R03243, EC 2.6.1.9). Catalysed by histidinol-phosphate aminotransferase: 103705847.
8) L-Histidinol phosphate <=> L-Histidinol. L-Histidinol phosphate + H2O <=> L-Histidinol + Orthophosphate (R03013, EC 3.1.3.15). Catalysed by inositol-phosphate phosphatase / L-galactose 1-phosphate phosphatase / histidinol-phosphatase: IMPL2 (103711558).
9) L-Histidinol <=> L-Histidinal. L-Histidinol + NAD+ <=> L-Histidinal + NADH + H+ (R03012, EC 1.1.1.23). Catalysed by histidinol dehydrogenase: HDH (103710491).
10) L-Histidinal <=> L-Histidine. L-Histidinal + H2O + NAD+ <=> L-Histidine + NADH + H+ (R01163, EC 1.1.1.23). Catalysed by histidinol dehydrogenase: HDH.

Heme biosynthesis, plants and bacteria, glutamate => heme (module M00121, complete in this genome):
1) L-Glutamate <=> L-Glutamyl-tRNA(Glu). tRNA(Glu) + L-Glutamate + ATP <=> L-Glutamyl-tRNA(Glu) + Diphosphate + AMP (R05578, EC 6.1.1.17). Catalysed by glutamyl-tRNA synthetase: 103695586, 103705215, ERS (120105305).
2) L-Glutamyl-tRNA(Glu) <=> (S)-4-Amino-5-oxopentanoate. L-Glutamyl-tRNA(Glu) + NADPH + H+ <=> (S)-4-Amino-5-oxopentanoate + tRNA(Glu) + NADP+ (R04109, EC 1.2.1.70). Catalysed by glutamyl-tRNA reductase: 103703982, 103708390, 120106515.
3) (S)-4-Amino-5-oxopentanoate <=> 5-Aminolevulinate. 5-Aminolevulinate <=> (S)-4-Amino-5-oxopentanoate (R02272, EC 5.4.3.8). Catalysed by glutamate-1-semialdehyde 2,1-aminomutase: 103697073, 103708108.
4) 5-Aminolevulinate <=> Porphobilinogen. 2 5-Aminolevulinate <=> Porphobilinogen + 2 H2O (R00036, EC 4.2.1.24). Catalysed by porphobilinogen synthase: 103698125.
5) Porphobilinogen <=> Hydroxymethylbilane. 4 Porphobilinogen + H2O <=> Hydroxymethylbilane + 4 Ammonia (R00084, EC 2.5.1.61). Catalysed by hydroxymethylbilane synthase: 103709845, 103723965.
6) Hydroxymethylbilane <=> Uroporphyrinogen III. Hydroxymethylbilane <=> Uroporphyrinogen III + H2O (R03165, EC 4.2.1.75). Catalysed by uroporphyrinogen-III synthase: 103701804, 103710981.
7) Uroporphyrinogen III <=> Coproporphyrinogen III. Uroporphyrinogen III <=> Coproporphyrinogen III + 4 CO2 (R03197, EC 4.1.1.37). Catalysed by uroporphyrinogen decarboxylase: HEME2 (103702113), HEME1 (103718538).
8) Coproporphyrinogen III <=> Protoporphyrinogen IX. Coproporphyrinogen III + Oxygen <=> Protoporphyrinogen IX + 2 CO2 + 2 H2O (R03220, EC 1.3.3.3). Catalysed by coproporphyrinogen III oxidase: LIN2 (103716185), 103720941.
9) Protoporphyrinogen IX <=> Protoporphyrin. Protoporphyrinogen IX + 3 Oxygen <=> Protoporphyrin + 3 Hydrogen peroxide (R03222, EC 1.3.3.4). Catalysed by protoporphyrinogen/coproporphyrinogen III oxidase: HEMG2 (103702932), 103714721.
10) Protoporphyrin <=> Heme. Protoporphyrin + Fe2+ <=> Heme + 2 H+ (R00310, EC 4.98.1.1). Catalysed by protoporphyrin/coproporphyrin ferrochelatase: 103697320, FC2 (103704785), 103712934.

Phylloquinone biosynthesis, chorismate (+ phytyl-PP) => phylloquinol (module M00932, complete in this genome):
1) Chorismate <=> Isochorismate (R01717, EC 5.4.4.2). Catalysed by menaquinone-specific isochorismate synthase: ICS2 (103723441); isochorismate synthase / 2-succinyl-5-enolpyruvyl-6-hydroxy-3-cyclohexene-1-carboxylate synthase / 2-succinyl-6-hydroxy-2,4-cyclohexadiene-1-carboxylate synthase / o-succinylbenzoate synthase: PHYLLO (103706601).
2) Isochorismate <=> 2-Succinyl-5-enolpyruvyl-6-hydroxy-3-cyclohexene-1-carboxylate. Isochorismate + 2-Oxoglutarate <=> 2-Succinyl-5-enolpyruvyl-6-hydroxy-3-cyclohexene-1-carboxylate + CO2 (R08165, EC 2.2.1.9). Catalysed by isochorismate synthase / 2-succinyl-5-enolpyruvyl-6-hydroxy-3-cyclohexene-1-carboxylate synthase / 2-succinyl-6-hydroxy-2,4-cyclohexadiene-1-carboxylate synthase / o-succinylbenzoate synthase: PHYLLO.
3) 2-Succinyl-5-enolpyruvyl-6-hydroxy-3-cyclohexene-1-carboxylate <=> (1R,6R)-6-Hydroxy-2-succinylcyclohexa-2,4-diene-1-carboxylate. 2-Succinyl-5-enolpyruvyl-6-hydroxy-3-cyclohexene-1-carboxylate <=> (1R,6R)-6-Hydroxy-2-succinylcyclohexa-2,4-diene-1-carboxylate + Pyruvate (R08166, EC 4.2.99.20). Catalysed by isochorismate synthase / 2-succinyl-5-enolpyruvyl-6-hydroxy-3-cyclohexene-1-carboxylate synthase / 2-succinyl-6-hydroxy-2,4-cyclohexadiene-1-carboxylate synthase / o-succinylbenzoate synthase: PHYLLO.
4) (1R,6R)-6-Hydroxy-2-succinylcyclohexa-2,4-diene-1-carboxylate <=> 2-Succinylbenzoate. 2-Succinylbenzoate + H2O <=> (1R,6R)-6-Hydroxy-2-succinylcyclohexa-2,4-diene-1-carboxylate (R04031, EC 4.2.1.113). Catalysed by isochorismate synthase / 2-succinyl-5-enolpyruvyl-6-hydroxy-3-cyclohexene-1-carboxylate synthase / 2-succinyl-6-hydroxy-2,4-cyclohexadiene-1-carboxylate synthase / o-succinylbenzoate synthase: PHYLLO.
5) 2-Succinylbenzoate <=> 2-Succinylbenzoyl-CoA. ATP + 2-Succinylbenzoate + CoA <=> AMP + Diphosphate + 2-Succinylbenzoyl-CoA (R04030, EC 6.2.1.26). Catalysed by o-succinylbenzoate---CoA ligase: AAE14 (120105727).
6) 2-Succinylbenzoyl-CoA <=> 1,4-Dihydroxy-2-naphthoyl-CoA. 2-Succinylbenzoyl-CoA <=> 1,4-Dihydroxy-2-naphthoyl-CoA + H2O (R07263, EC 4.1.3.36). Catalysed by naphthoate synthase: 103715001, 103723461.
7) 1,4-Dihydroxy-2-naphthoyl-CoA <=> 1,4-Dihydroxy-2-naphthoate. 1,4-Dihydroxy-2-naphthoyl-CoA + H2O <=> 1,4-Dihydroxy-2-naphthoate + CoA (R07262, EC 3.1.2.28). Catalysed by 1,4-dihydroxy-2-naphthoyl-CoA hydrolase: 103697400, 103698782, 103714726.
8) 1,4-Dihydroxy-2-naphthoate => 2-Carboxy-1,4-naphthoquinone. Reaction R12254. No gene is listed for this step.
9) 2-Carboxy-1,4-naphthoquinone + Phytyl diphosphate <=> 2-Phytyl-1,4-naphthoquinone. Phytyl diphosphate + 2-Carboxy-1,4-naphthoquinone <=> 2-Phytyl-1,4-naphthoquinone + Diphosphate + CO2 (R12255, EC 2.5.1.130). Catalysed by 2-carboxy-1,4-naphthoquinone phytyltransferase: ABC4 (103717960).
10) 2-Phytyl-1,4-naphthoquinone <=> Demethylphylloquinol. 2-Phytyl-1,4-naphthoquinone + NADPH + H+ <=> Demethylphylloquinol + NADP+ (R11061, EC 1.6.5.12). Catalysed by demethylphylloquinone reductase: NDC1 (103723780).
11) Demethylphylloquinol <=> Phylloquinol. Demethylphylloquinol + S-Adenosyl-L-methionine <=> Phylloquinol + S-Adenosyl-L-homocysteine (R04994, EC 2.1.1.329). Catalysed by demethylphylloquinol methyltransferase: MENG (103703803), 120107556.

Riboflavin biosynthesis, plants and bacteria, GTP => riboflavin/FMN/FAD (module M00125, complete in this genome):
1) GTP <=> 2,5-Diamino-6-(5-phospho-D-ribosylamino)pyrimidin-4(3H)-one. GTP + 4 H2O <=> Formate + 2,5-Diamino-6-(5-phospho-D-ribosylamino)pyrimidin-4(3H)-one + 2 Orthophosphate (R00425, EC 3.5.4.25). Catalysed by 3,4-dihydroxy 2-butanone 4-phosphate synthase / GTP cyclohydrolase II: RIBA3 (103705935), 103718728.
2) 2,5-Diamino-6-(5-phospho-D-ribosylamino)pyrimidin-4(3H)-one <=> 5-Amino-6-(5'-phosphoribosylamino)uracil. 2,5-Diamino-6-(5-phospho-D-ribosylamino)pyrimidin-4(3H)-one + H2O <=> 5-Amino-6-(5'-phosphoribosylamino)uracil + Ammonia (R03459, EC 3.5.4.26). Catalysed by diaminohydroxyphosphoribosylaminopyrimidine deaminase / 5-amino-6-(5-phosphoribosylamino)uracil reductase: 103696140, PYRD (103705345).
3) 5-Amino-6-(5'-phosphoribosylamino)uracil <=> 5-Amino-6-(5'-phospho-D-ribitylamino)uracil. 5-Amino-6-(5'-phospho-D-ribitylamino)uracil + NADP+ <=> 5-Amino-6-(5'-phosphoribosylamino)uracil + NADPH + H+ (R03458, EC 1.1.1.193). Catalysed by diaminohydroxyphosphoribosylaminopyrimidine deaminase / 5-amino-6-(5-phosphoribosylamino)uracil reductase: 103696140, PYRD.
4) 5-Amino-6-(5'-phospho-D-ribitylamino)uracil <=> 5-Amino-6-(1-D-ribitylamino)uracil. 5-Amino-6-(5'-phospho-D-ribitylamino)uracil + H2O <=> 5-Amino-6-(1-D-ribitylamino)uracil + Orthophosphate (R07280, EC 3.1.3.104). Catalysed by FMN hydrolase / 5-amino-6-(5-phospho-D-ribitylamino)uracil phosphatase: FHY1 (103708543); 5-amino-6-(5-phospho-D-ribitylamino)uracil phosphatase: 103705545.
